HepG2 (SysBioChalmers/EnzymeConstrained_humanModels): Artificial reactions
Organism: an organism or community that the file does not name
5 reactions.

reaction | equation | compartment | EC | gene rule | PMID
HMR_9725 | NADP+ [cytosol] + NADPH [nucleus] <-> NADP+ [nucleus] + NADPH [cytosol] | several | - | - | -
xenobiotics | (1aalpha,2beta,3alpha,11calpha)-1a,2,3,11c-tetrahydro-6,11-dimethylbenzo[6,7]phenanthro[3,4-b]oxirene-2,3-diol + (1R)-hydroxy-(2R)-glutathionyl-1,2-dihydronaphthalene + (1S)-hydroxy-(2S)-glutathionyl-1,2-dihydronaphthalene + 1,2-dihydroxy-3,4-epoxy-1,2,3,4-tetrahydronaphthalene + 1,2-naphthoquinone + 1,4-naphthoquinone + 1-naphthylamine + 1-nitro-5,6-dihydroxy-dihydronaphthalene + 1-nitro-5-glutathionyl-6-hydroxy-5,6-dihydronaphthalene + 1-nitro-5-hydroxy-6-glutathionyl-5,6-dihydronaphthalene + 1-nitro-7-glutathionyl-8-hydroxy-7,8-dihydronaphthalene + 1-nitro-7-hydroxy-8-glutathionyl-7,8-dihydronaphthalene + 2,2-dichloro-1,1-ethanediol + 2,3-dihydro-2-S-glutathionyl-3-hydroxy bromobenzene + 2-bromophenol + 3,4-dihydro-3-hydroxy-4-S-glutathionyl bromobenzene + 3-succinoylpyridine + 4-(methylnitrosamino)-1-(1-oxido-3-pyridinyl)-1-butanone + 4-(methylnitrosamino)-1-(3-pyridyl)-1-butanol glucuronide + 4-(methylnitrosamino)-1-(3-pyridyl-N-oxide)-1-butanol + 4,5-dihydro-4-hydroxy-5-S-glutathionyl-benzo[a]pyrene + 4-bromo-3,5-cyclohexadiene-1,2-dione + 6-[2,3-dihydroxy-1-(hydroxymethyl)propyl]-1,2-dihydro-7-hydroxy-9-methoxy-cyclopenta[c][1]benzopyran-3,4-dione + 7,8-dihydro-7-hydroxy-8-S-glutathionyl-benzo[a]pyrene + 7-hydroxymethyl-12-methylbenz[a]anthracene sulfate + 9-hydroxybenzo[a]pyrene-4,5-oxide + aflatoxin B1-endo-8,9-epoxide + aflatoxin B1-exo-8,9-epoxide-GSH + aflatoxin M1-8,9-epoxide + aflatoxin Q1 + benzo[a]pyrene-7,8-dihydrodiol-9,10-oxide + dichloroacetate + gamma-hydroxy-3-pyridinebutanoate + 2 hydrobromic acid + hydrochloride + nitrogen + NNAL-N-glucuronide + N-nitrosomethanamine + S-(1,2-dichlorovinyl)glutathione + S-(2,2-dichloro-1-hydroxy)ethyl glutathione + S-(2-hydroxyethyl)glutathione + trans-5,6-dihydro-5,6-dihydroxy-7,12-dimethylbenz[a]anthracene + trichloroethanol glucuronide -> | cytosol | - | - | -
arachidonates | (11R)-HPETE [cytosol] + (13E)-11alpha-hydroxy-9,15-dioxoprost-13-enoate [cytosol] + (13E)-tetranor-16-carboxy-LTE4 [peroxisome] + (18R)-hydroxy-(5Z,8Z,11Z,14Z,16E)-eicosapentaenoic acid [cytosol] + 10,11-dihydro-12R-hydroxy-LTC4 [cytosol] + 10,11-dihydro-12R-hydroxy-LTC4 [mitochondria] + 10,11-dihydro-12R-hydroxy-LTC4 [peroxisome] + 10-HETE [cytosol] + 10-HETE [endoplasmic reticulum] + 10-hydroxy-octadec-(12Z)-enoate-9-beta-D-glucuronide [cytosol] + 10-hydroxy-octadec-(12Z)-enoate-9-beta-D-glucuronide [endoplasmic reticulum] + 11,12,15-THETA [cytosol] + 11,12-DHET [cytosol] + 11,12-dihydroxy-(5E,7E,9E,14Z)-eicosatetraenoate [cytosol] + 11,14,15-THETA [cytosol] + 11,15-cyclo-8,12,14-trihydroxy-(5Z,9E)-eicosadienoic acid [cytosol] + 11beta-hydroxyandrost-4-ene-3,17-dione [cytosol] + 11beta-hydroxyandrost-4-ene-3,17-dione [mitochondria] + 11beta-hydroxyandrost-4-ene-3,17-dione [endoplasmic reticulum] + 11-dehydro-thromboxane B2 [cytosol] + 11-HETE [cytosol] + 11-HpODE [cytosol] + 11-trans-LTE4 [cytosol] + 12(R)-HPETE [cytosol] + 12(S)-HHT [cytosol] + 12,20-diHETE [cytosol] + 12,20-diHETE [endoplasmic reticulum] + 12,20-dioxo-LTB4 [cytosol] + 12-epi-LTB4 [cytosol] + 12-hetre [cytosol] + 12-hydroperoxyeicosatetraenoate-glyceryl-ester [cytosol] + 12-hydroxy-13-O-D-glucuronoside-octadec-(9Z)-enoate [cytosol] + 12-hydroxy-13-O-D-glucuronoside-octadec-(9Z)-enoate [endoplasmic reticulum] + 12-hydroxy-arachidonate [endoplasmic reticulum] + 12-O-D-glucuronoside-13-hydroxyoctadec-(9Z)-enoate [cytosol] + 12-O-D-glucuronoside-13-hydroxyoctadec-(9Z)-enoate [endoplasmic reticulum] + 12-oxo-10,11-dihydro-20-COOH-LTB4 [cytosol] + 12-oxo-10,11-dihydro-20-COOH-LTB4 [endoplasmic reticulum] + 12-oxo-c-LTB3 [endoplasmic reticulum] + 12-oxoETE [cytosol] + 13(S)-HODE [cytosol] + 13,14-dihydro-15-keto-PGD2 [cytosol] + 13,14-dihydro-lipoxin A4 [cytosol] + 13-cis-retinoyl-beta-D-glucuronide [endoplasmic reticulum] + 13-HETE [cytosol] + 14,15-DHET [cytosol] + 14,15-EET [endoplasmic reticulum] + 15(S)-HEPE [cytosol] + 15(S)-HETrE [cytosol] + 15-deoxy-delta-12,14-PGD2 [cytosol] + 15-deoxy-delta-12,14-PGJ2 [cytosol] + 15-deoxy-PGD2 [cytosol] + 15-epi-lipoxin A4 [cytosol] + 15-epi-lipoxin A4 [peroxisome] + 15-epi-lipoxin A4 [endoplasmic reticulum] + 15-epi-lipoxin A5 [cytosol] + 15-epi-lipoxin A5 [peroxisome] + 15-epi-lipoxin A5 [endoplasmic reticulum] + 15-epi-lipoxin B4 [cytosol] + 15-epi-lipoxin B4 [peroxisome] + 15-epi-lipoxin B4 [endoplasmic reticulum] + 15-epi-lipoxin B5 [cytosol] + 15-epi-lipoxin B5 [peroxisome] + 15-epi-lipoxin B5 [endoplasmic reticulum] + 15-keto-prostaglandin F2alpha [cytosol] + 15-oxo-prostaglandin E2-glyceryl ester [cytosol] + 16(R)-HETE [cytosol] + 16,18-oxo-18-CoA-dinor-LTE4 [peroxisome] + 17-HETE [cytosol] + 18-COOH-LTB4 [mitochondria] + 18-COOH-LTE4 [peroxisome] + 18-HETE [cytosol] + 18-hydroxy-arachidonate [endoplasmic reticulum] + 19(S)-HETE [cytosol] + 20-hydroxy-5S-HETE [cytosol] + 20-hydroxy-LTB5 [cytosol] + 20-hydroxy-LTB5 [endoplasmic reticulum] + 20-OH-hepoxilin A3 [cytosol] + 20-OH-hepoxilin A3 [endoplasmic reticulum] + 20-trihydroxy-LTB4 [cytosol] + 3(S),10(R)-OH-octadeca-6-trans-4,12-cis-trienoate [mitochondria] + 3(S),10(R)-OH-octadeca-6-trans-4,12-cis-trienoate [peroxisome] + 5(S),6(S)-epoxy-15(R)-HEPE [nucleus] + 5(S)-HEPE [peroxisome] + 5(S)-HpEPE [nucleus] + 5,12,18R-TriHEPE [cytosol] + 5,12,20-TriHETE [cytosol] + 5,12-dihydroxy-(6E)-LTB5 [cytosol] + 5,15-DiHETE [cytosol] + 5,6-DHET [cytosol] + 5,6-EET [endoplasmic reticulum] + 5,6-epoxy-(8Z)-tetradecenoic acid [cytosol] + 5-oxo-12(R)-hydroxy-eicosa-(8E,10E,14Z)-trienoyl-CoA [cytosol] + 5-oxo-12(R)-hydroxy-eicosa-(8E,10E,14Z)-trienoyl-CoA [endoplasmic reticulum] + 5-oxo-12(S)-hydroxy-eicosa-(8E,10E,14Z)-trienoyl-CoA [cytosol] + 5-oxo-12(S)-hydroxy-eicosa-(8E,10E,14Z)-trienoyl-CoA [endoplasmic reticulum] + 6,7-dihydro-12-epi-LTB4 [cytosol] + 6,7-dihydro-12-epi-LTB4 [mitochondria] + 6,7-dihydro-12-epi-LTB4 [peroxisome] + 6,7-dihydro-LTB4 [cytosol] + 6,7-dihydro-LTB4 [mitochondria] + 6,7-dihydro-LTB4 [peroxisome] + 6,7-dihydro-LTB4 [endoplasmic reticulum] + 6-oxo-prostaglandin E1 [cytosol] + 6-oxo-prostaglandin F1alpha [endoplasmic reticulum] + 6-trans-12-epi-LTB4 [cytosol] + 6-trans-12-epi-LTB4 [mitochondria] + 6-trans-12-epi-LTB4 [peroxisome] + 6-trans-LTB4 [cytosol] + 6-trans-LTB4 [mitochondria] + 6-trans-LTB4 [peroxisome] + 7-HETE [cytosol] + 8(S)-HETE [cytosol] + 8,9-DHET [cytosol] + 8,9-EET [endoplasmic reticulum] + 8,9-epoxy-(5Z)-tetradecenoic acid [cytosol] + 8-HETE [cytosol] + 9-HETE [cytosol] + hepoxilin A3-c [cytosol] + hepoxilin A3-c [peroxisome] + leukotriene D5 [cytosol] + lipoxin A4 [nucleus] + lipoxin A4 [peroxisome] + lipoxin A4 [endoplasmic reticulum] + lipoxin B4 [peroxisome] + lipoxin B4 [endoplasmic reticulum] + malonic-dialdehyde [cytosol] + N-acetyl-LTE4 [cytosol] + N-acetyl-LTE4 [nucleus] + omega-carboxy-trinor-LTB4 [mitochondria] + omega-carboxy-trinor-LTB4 [peroxisome] + prostaglandin E2 [endoplasmic reticulum] + prostaglandin E3 [nucleus] + prostaglandin H1 [endoplasmic reticulum] + prostaglandin J2 [endoplasmic reticulum] + prostaglandin-PGB2-glyceryl ester [cytosol] + prostaglandin-PGE2-1-glyceryl ester [cytosol] + prostaglandin-PGE2-3-glyceryl ester [cytosol] + S-(11-hydroxy-9-deoxy-delta12-PGD2)-glutathione [cytosol] + S-(11-OH-9-deoxy-delta9,12-PGD2)-glutathione [cytosol] + S-(PGA1)-glutathione [cytosol] + S-(PGA2)-glutathione [cytosol] + S-(PGJ2)-glutathione [cytosol] + trioxilin A3 [cytosol] + trioxilin A3 [peroxisome] + trioxilin A3 [endoplasmic reticulum] + trioxilin B3 [cytosol] -> | several | - | - | -
steroids | 16alpha-hydroxyestrone [cytosol] + 16alpha-hydroxyestrone [endoplasmic reticulum] + 19-hydroxytestosterone [endoplasmic reticulum] + 21-hydroxyallopregnanolone [cytosol] + 27alpha-hydroxy-7-dehydrocholesterol [cytosol] + 2-hydroxy-17beta-estradiol-1-S-glutathione [cytosol] + 2-hydroxy-17beta-estradiol-1-S-glutathione [mitochondria] + 2-hydroxy-17beta-estradiol-1-S-glutathione [peroxisome] + 2-hydroxy-17beta-estradiol-1-S-glutathione [endoplasmic reticulum] + 2-hydroxy-17beta-estradiol-4-S-glutathione [cytosol] + 2-hydroxy-17beta-estradiol-4-S-glutathione [mitochondria] + 2-hydroxy-17beta-estradiol-4-S-glutathione [peroxisome] + 2-hydroxy-17beta-estradiol-4-S-glutathione [endoplasmic reticulum] + 2-hydroxy-3-methoxy-17beta-estradiol [cytosol] + 2-hydroxy-3-methoxyestrone [cytosol] + 2-hydroxyestradiol-17beta [lysosome] + 2-hydroxyestradiol-17beta [endoplasmic reticulum] + 2-hydroxyestrone-1-S-glutathione [cytosol] + 2-hydroxyestrone-1-S-glutathione [mitochondria] + 2-hydroxyestrone-1-S-glutathione [peroxisome] + 2-hydroxyestrone-1-S-glutathione [endoplasmic reticulum] + 2-hydroxyestrone-4-S-glutathione [cytosol] + 2-hydroxyestrone-4-S-glutathione [mitochondria] + 2-hydroxyestrone-4-S-glutathione [peroxisome] + 2-hydroxyestrone-4-S-glutathione [endoplasmic reticulum] + 2-methoxyestradiol-17beta [cytosol] + 2-methoxyestrone [cytosol] + 2-methoxyestrone [endoplasmic reticulum] + 3alpha,7alpha,12alpha,25-tetrahydroxy-5beta-cholestane-24-one [endoplasmic reticulum] + 3alpha-hydroxy-5alpha-pregnan-20-one [cytosol] + 3-monoiodo-L-thyronine [endoplasmic reticulum] + 3-O-methyldopa [cytosol] + 4-(2-amino-3-hydroxyphenyl)-4-oxobutanoic acid-O-glucoside [cytosol] + 4-(methylnitrosamino)-1-(1-oxido-3-pyridinyl)-1-butanone [cytosol] + 4,6,7-trihydroxy-1,2,3,4-tetrahydroisoquinoline [cytosol] + 4,6-dihydroxyquinoline [cytosol] + 4,8-dihydroxyquinoline [cytosol] + 4-hydroxy-17beta-estradiol-2-S-glutathione [cytosol] + 4-hydroxy-17beta-estradiol-2-S-glutathione [mitochondria] + 4-hydroxy-17beta-estradiol-2-S-glutathione [peroxisome] + 4-hydroxy-17beta-estradiol-2-S-glutathione [endoplasmic reticulum] + 4-hydroxy-2-nonenal [cytosol] + 4-hydroxyestrone-2-S-glutathione [cytosol] + 4-hydroxyestrone-2-S-glutathione [mitochondria] + 4-hydroxyestrone-2-S-glutathione [peroxisome] + 4-hydroxyestrone-2-S-glutathione [endoplasmic reticulum] + 4-methoxy-17beta-estradiol [cytosol] + 4-methoxyestrone [cytosol] + estrone-2,3-semiquinone [endoplasmic reticulum] + estrone-3,4-semiquinone [endoplasmic reticulum] + methaneselenol [cytosol] -> | several | - | - | -
others | 1,2-dehydrosalsolinol [cytosol] + 1,2-D-glucosyl-5-D-(galactosyloxy)-L-lysine-procollagen [cytosol] + 1-alkenyl-2-acylglycerol [cytosol] + 1D-myo-inositol-3,4,5,6-tetrakisphosphate [cytosol] + 1-lysolecithin pool [cytosol] + 1-pyrroline-2-carboxylate [cytosol] + 2-trans,6-trans-farnesal [cytosol] + 3-(methylthio)propionic acid [cytosol] + 3,3,5-triiodo-L-thyronine-beta-D-glucuronoside [cytosol] + 3,3,5-triiodo-L-thyronine-beta-D-glucuronoside [endoplasmic reticulum] + 3,4-dihydroxymandelate [cytosol] + 3,5,3,5-tetraiodo-L-thyronine-beta-D-glucuronoside [cytosol] + 3,5,3,5-tetraiodo-L-thyronine-beta-D-glucuronoside [endoplasmic reticulum] + 3,5-dihydroxy-3,4-dihydro-1,4-benzothiazine [cytosol] + 4-acetamidobutanoate [cytosol] + 5,6-indolequinone-2-carboxylate [cytosol] + 5,9,11-trihydroxyprosta-(6E,14Z)-dien-1-oate [cytosol] + 5,9-cyclo-6,8,12-trihydroxy-(10E,14Z)-eicosadienoic acid [cytosol] + 5-amino-2-oxopentanoic acid [peroxisome] + 5-guanidino-2-oxopentanoate [peroxisome] + 5-methoxyindoleacetate [cytosol] + 5-S-glutathionyl-aminochrome reduced [cytosol] + 6-pyruvoyltetrahydropterin [nucleus] + 7alpha,25-dihydroxy-4-cholesten-3-one [endoplasmic reticulum] + 7alpha-hydroxy-3-oxo-4-cholestenoic acid [mitochondria] + 9,11,15-trihydroxyprosta-(5Z,13E)-dien-1-oate [cytosol] + acetamidopropanal [cytosol] + acetamidopropanal [peroxisome] + adenylated molybdopterin [cytosol] + azelaic acid [cytosol] + dTDP-6-deoxy-L-mannose [cytosol] + GQ1c [cytosol] + imidazole-4-acetate [cytosol] + imidazole-4-acetate [mitochondria] + methyl-indole-3-acetate [cytosol] + mitoACP [mitochondria] + N,N-dimethylindoliumolate [cytosol] + N-acetyl-5-methoxykynuramine [cytosol] + nitryl-chloride [cytosol] + PAP [lysosome] + peptide sans lysine [endoplasmic reticulum] + peroxynitrite [cytosol] + phytosphingosine [cytosol] + S-[2-carboxy-1-(1H-imidazol-4-yl)ethyl]-3-thiolactate [cytosol] + selenohomocysteine [cytosol] + selenomethionine-se-oxide [cytosol] + spermidine dialdehyde [cytosol] + spermidine dialdehyde [peroxisome] + spermidine dialdehyde [extracellular] + spermine dialdehyde [cytosol] + spermine dialdehyde [peroxisome] + taurodeoxycholate [cytosol] + taurodeoxycholate [peroxisome] + UDP-xylose [Golgi apparatus] + ureidoglycolate [cytosol] -> | several | - | - | -